Valine, leucine and isoleucine degradation in Lactobacillus taiwanensis
Subsystem of Lactobacillus taiwanensis strain 111o (Tjmoutinho/Lactobacillus), a genome-scale metabolic model of Lactobacillus taiwanensis. It holds 3 reactions and 1 gene.
The model file names no subsystems; reactions are grouped by the subsystem or pathway that their identifiers have in BiGG, VMH, KEGG or MetaCyc, so a group may be only a fragment of its pathway.

- Acetyl-CoA + Propionyl-CoA <=> CoA + 2-Methylacetoacetyl-CoA in the cytosol. acetyl-CoA:propanoyl-CoA 2-C-acetyltransferase (EC 2.3.1.16, 2.3.1.9), encoded by 508451_._17_._peg_._1455.
- 2-Oxoglutarate + L-Isoleucine => L-Glutamate + 3MOP in the cytosol. L-Isoleucine:2-oxoglutarate aminotransferase (EC 2.6.1.42), no gene assigned.
- 2-Oxoglutarate + L-Leucine => L-Glutamate + 4MOP in the cytosol. L-Leucine:2-oxoglutarate aminotransferase (EC 2.6.1.42, 2.6.1.6, 2.6.1.67), no gene assigned.